Cardiolipin Biosynthesis CL(i-14:0/a-17:0/a-15:0/i-18:0)[rac] (SMP0421752)

Organism: Mus musculus
Category: Metabolite Pathway / Metabolic

Description
Cardiolipin (CL) is an important component of the inner mitochondrial membrane where it constitutes about 20% of the total lipid composition. It is essential for the optimal function of numerous enzymes that are involved in mitochondrial energy metabolism (Wikipedia). Cardiolipin biosynthesis occurs mainly in the mitochondria, but there also exists an alternative synthesis route for CDP-diacylglycerol that takes place in the endoplasmic reticulum. This second route may supplement this pathway. All membrane-localized enzymes are coloured dark green in the image. First, dihydroxyacetone phosphate (or glycerone phosphate) from glycolysis is used by the cytosolic enzyme glycerol-3-phosphate dehydrogenase [NAD(+)] to synthesize sn-glycerol 3-phosphate. Second, the mitochondrial outer membrane enzyme glycerol-3-phosphate acyltransferase esterifies an acyl-group to the sn-1 position of sn-glycerol 3-phosphate to form 1-acyl-sn-glycerol 3-phosphate (lysophosphatidic acid or LPA). Third, the enzyme 1-acyl-sn-glycerol-3-phosphate acyltransferase converts LPA into phosphatidic acid (PA or 1,2-diacyl-sn-glycerol 3-phosphate) by esterifying an acyl-group to the sn-2 position of the glycerol backbone. PA is then transferred to the inner mitochondrial membrane to continue cardiolipin synthesis. Fourth, magnesium-dependent phosphatidate cytidylyltransferase catalyzes the conversion of PA into CDP-diacylglycerol. Fifth, CDP-diacylglycerol--glycerol-3-phosphate 3-phosphatidyltransferase synthesizes phosphatidylglycerophosphate (PGP). Sixth, phosphatidylglycerophosphatase and protein-tyrosine phosphatase dephosphorylates PGP to form phosphatidylglycerol (PG). Last, cardiolipin synthase catalyzes the synthesis of cardiolipin by transferring a phosphatidyl group from a second CDP-diacylglycerol to PG. It requires a divalent metal cation cofactor.

References
PMID 3027100, PMID 3755721, PMID 3015943, PMID 1721057, PMID 16682971, PMID 16141072